Nitrogen metabolism in Escherichia coli 2865200
Subsystem of AGORA2 Escherichia coli 2865200, a genome-scale metabolic model of Escherichia coli 2865200, version 2.01. It holds 7 reactions and 6 genes.

reaction | equation | compartment | EC | gene rule | PMID
carbamate hydro-lyase | Cyanate + H2O → Carbamate | cytosol | 4.2.1.104 | WP_000616241.1 or EC2865200_RS22640 | -
carbamate hydro-lyase | Carbamate + 2 H+ ⇌ CO2 + Ammonium | cytosol | 4.2.1.104 | WP_000616241.1 or EC2865200_RS22640 | -
Cyanate C-N-lyase | Cyanate + H+ + Bicarbonate ⇌ Carbamate + CO2 | cytosol | - | EC2865200_RS22640 or WP_000616241.1 | -
NADH:hydroxylamine oxidoreductase | H2O + NAD+ + Ammonium ⇌ 2 H+ + Hydroxylamine + NADH | cytosol | - | WP_000458817.1 or EC2865200_RS19650 | -
nitric oxide dioxygenase | NADH + 2 Nitric oxide + 2 O2 → H+ + NAD+ + 2 Nitrate | cytosol | 1.14.12.17 | 1116026.3.2841_88.peg | -
nitric oxide dioxygenase | NADPH + 2 Nitric oxide + 2 O2 → H+ + NADP+ + 2 Nitrate | cytosol | 1.14.12.17 | 1116026.3.2841_88.peg | -
Ureidoglycolate hydrolase | H2O + 2 H+ + (-)-Ureidoglycolate → CO2 + glyoxylate + 2 Ammonium | cytosol | 3.5.3.19 | EC2865200_RS21875 | -

Genes: WP_000616241.1, EC2865200_RS22640, WP_000458817.1, EC2865200_RS19650, 1116026.3.2841_88.peg, EC2865200_RS21875